TCA cycle IV (2-oxoglutarate decarboxylase) in Clostridium sp. HGF2
Subsystem of Generated by homology with MetaCyc database (JunGeng/Microbiota-D3), a genome-scale metabolic model of Clostridium sp. HGF2. It holds 4 reactions and 3 genes.

reaction | equation | compartment | EC | gene rule | PMID
fumarase;fumarate hydratase;fumarase C;fumarase A;fumarase B | (S)-malate <=> fumarate + H2O | system | 4.2.1.2 | WP_008819108.1 | -
citrate synthase | acetyl-CoA + oxaloacetate + H2O => citrate + CoA + H+ | system | 2.3.3.16, 2.3.3.1 | WP_008817817.1 | -
citrate hydro-lyase;citrate dehydratase;citrate hydro-lyase (cis-aconitate-forming);aconitase;aconitate hydratase;Cytoplasmic aconitate hydratase | citrate <=> cis-aconitate + H2O | system | - | WP_009588248.1 | -
D-threo-isocitrate hydro-lyase (cis-aconitate-forming);aconitate hydratase;aconitase | cis-aconitate + H2O <=> D-threo-isocitrate | system | - | WP_009588248.1 | -

Genes: WP_008819108.1, WP_008817817.1, WP_009588248.1